PWY-8148 in an organism or community that the file does not name
Subsystem of filtered-Reactions.tbl (DriesClose/Validation-PaRMMoSaHN), a genome-scale metabolic model of an organism or community that the file does not name. It holds 6 reactions and 1 gene.

1. ATP:NAD+ 2'-phosphotransferase, EC 2.7.1.23
   ATP + NAD → H+ + ADP + NADP  (cytosol)
   Genes: HFBJIN_08805
   KEGG R00104; MetaNetX MNXR101882

2. NAD kinase (GTP), EC 2.7.1.23
   NAD + GTP → H+ + NADP + GDP  (cytosol)
   Genes: HFBJIN_08805

3. NAD kinase (dATP), EC 2.7.1.23
   NAD + dATP → H+ + NADP + dADP  (cytosol)
   Genes: HFBJIN_08805

4. NAD kinase (dGTP), EC 2.7.1.23
   NAD + dGTP → H+ + NADP + dGDP  (cytosol)
   Genes: HFBJIN_08805

5. NAD kinase (dCTP), EC 2.7.1.23
   NAD + dCTP → H+ + NADP + dCDP  (cytosol)
   Genes: HFBJIN_08805

6. NAD kinase (dTTP), EC 2.7.1.23
   NAD + TTP → H+ + NADP + dTDP  (cytosol)
   Genes: HFBJIN_08805